Path2Models BMID000000142451: Sesquiterpenoid and triterpenoid biosynthesis
Organism: Streptomyces albus J1074
5 reactions and 2 genes.
The model assigns no subsystems; reactions are grouped by the KEGG pathway of their KEGG reaction, so a group may be only a fragment of its pathway. Arrows are two-way because the pipeline did not curate directions.

reaction | equation | compartment | EC | gene rule | PMID
MNXR57237_i: 2-trans,6-trans-farnesyl-diphosphate diphosphate-lyase [(1E,4S,5E,7R)-germacra-1(10),5-dien-11-ol-forming] | H2O + Farnesyl diphosphate <-> diphosphate(3-) + germacradienol | intracellular | 4.2.3.22, 4.2.3.23 | XNR_1297 | -
MNXR9340_i: germacradienol geosmin-lyase (acetone forming) | (-)-geosmin + acetone <-> germacradienol + H2O | intracellular | 4.1.99.16 | XNR_1297 | -
MNXR57238_i: 2-trans,6-trans-farnesyl-diphosphate diphosphate-lyase [(-)-Germacrene D-forming] | Farnesyl diphosphate <-> diphosphate(3-) + (-)-germacrene D | intracellular | 4.2.3.22, 4.2.3.75 | XNR_1297 | -
MNXR7569_i: squalene mutase (cyclizing) | squalene <-> hop-22(29)-ene | intracellular | 5.4.99.17 | XNR_0267 | -
MNXR7570_i: squalene mutase (cyclizing) | H2O + squalene <-> hopan-22-ol | intracellular | 4.2.1.129, 5.4.99.17 | XNR_0267 | -

Genes: XNR_1297, XNR_0267